One subsystem of ER (cumbof/muODE), a genome-scale metabolic model of an organism or community that the file does not name: 6 reactions and 2 genes.

- H2O + Dodecanoyl-ACP -> H+ + ACP + ddca in the cytosol. Dodecanoyl-[acyl-carrier-protein] hydrolase (EC 3.1.2.21), encoded by CP001107_1_2631 or CP001107_1_528.
- H2O + Decanoyl-ACP -> H+ + ACP + Decanoate in the cytosol. fatty-acyl-ACP hydrolase (EC 3.1.2.14), no gene assigned.
- H2O + Myristoyl-ACP -> H+ + ACP + Myristic acid in the cytosol. fatty-acyl-ACP hydrolase (EC 3.1.2.14), no gene assigned.
- H2O + Octanoyl-ACP -> H+ + ACP + octanoate in the cytosol. fatty-acyl-ACP hydrolase (EC 3.1.2.14), no gene assigned.
- H2O + Octadecanoyl-ACP -> H+ + ACP + ocdca in the cytosol. fatty-acyl-ACP hydrolase (EC 3.1.2.14), no gene assigned.
- H2O + Stearoyl-[acyl-carrier protein] -> H+ + ACP + ocdca in the cytosol. RXN-9548 (EC 3.1.2.14), no gene assigned.

Genes: CP001107_1_2631, CP001107_1_528

Subsystem: acyl-[acyl-carrier protein] thioesterase pathway